Carbon fixation in photosynthetic organisms - Serratia sp. FGI94
KEGG pathway smaf00710
Organism: Serratia sp. FGI94 (Prokaryotes > Bacteria > Enterobacteria > Serratia)
Derived from the reference map by orthology, which does not show that the pathway is active here.
Class: Metabolism > Energy metabolism

CAM (Crassulacean acid metabolism), dark (module M00168, complete in this genome):
1) Phosphoenolpyruvate + CO2 => Oxaloacetate. Orthophosphate + Oxaloacetate <=> H2O + Phosphoenolpyruvate + CO2 (R00345, EC 4.1.1.31). Catalysed by phosphoenolpyruvate carboxylase: D781_4448.
2) Oxaloacetate => (S)-Malate. (S)-Malate + NAD+ <=> Oxaloacetate + NADH + H+ (R00342, EC 1.1.1.37). Catalysed by malate dehydrogenase: D781_0371.

Reductive pentose phosphate cycle (Calvin cycle) (module M00165, partly present):
1) CO2 + D-Ribulose 1,5-bisphosphate => 3-Phospho-D-glycerate. Reaction R00024. No gene is listed for this step.
2) 3-Phospho-D-glycerate => 3-Phospho-D-glyceroyl phosphate. ATP + 3-Phospho-D-glycerate <=> ADP + 3-Phospho-D-glyceroyl phosphate (R01512, EC 2.7.2.3). Catalysed by phosphoglycerate kinase: D781_3668.
3) 3-Phospho-D-glyceroyl phosphate => D-Glyceraldehyde 3-phosphate. D-Glyceraldehyde 3-phosphate + Orthophosphate + NAD+ <=> 3-Phospho-D-glyceroyl phosphate + NADH + H+ (R01061, EC 1.2.1.12). Catalysed by glyceraldehyde 3-phosphate dehydrogenase (phosphorylating): D781_2316, D781_2475.
4) D-Glyceraldehyde 3-phosphate <=> Glycerone phosphate (R01015, EC 5.3.1.1). Catalysed by triosephosphate isomerase (TIM): D781_4472.
5) D-Glyceraldehyde 3-phosphate + Glycerone phosphate => D-Fructose 1,6-bisphosphate. D-Fructose 1,6-bisphosphate <=> Glycerone phosphate + D-Glyceraldehyde 3-phosphate (R01068, EC 4.1.2.13). Catalysed by fructose-bisphosphate aldolase, class II: D781_3667; fructose-bisphosphate aldolase, class I: D781_3324.
6) D-Fructose 1,6-bisphosphate => D-Fructose 6-phosphate. D-Fructose 1,6-bisphosphate + H2O <=> D-Fructose 6-phosphate + Orthophosphate (R00762, EC 3.1.3.11). Catalysed by fructose-1,6-bisphosphatase II: D781_4467; fructose-1,6-bisphosphatase I: D781_0366.
7) D-Fructose 6-phosphate + D-Glyceraldehyde 3-phosphate <=> D-Erythrose 4-phosphate + D-Xylulose 5-phosphate (R01067, EC 2.2.1.1). Catalysed by transketolase: D781_2338, D781_2339, D781_3109, D781_3110, D781_3261, D781_3674, D781_3884, D781_3885.
8) D-Erythrose 4-phosphate + Glycerone phosphate => Sedoheptulose 1,7-bisphosphate. Sedoheptulose 1,7-bisphosphate <=> Glycerone phosphate + D-Erythrose 4-phosphate (R01829, EC 4.1.2.13). Catalysed by fructose-bisphosphate aldolase, class II: D781_3667; fructose-bisphosphate aldolase, class I: D781_3324.
9) From the product of step 7: D-Erythrose 4-phosphate + D-Fructose 6-phosphate => Sedoheptulose 7-phosphate + D-Glyceraldehyde 3-phosphate. Sedoheptulose 7-phosphate + D-Glyceraldehyde 3-phosphate <=> D-Erythrose 4-phosphate + D-Fructose 6-phosphate (R08575, EC 2.2.1.2). Catalysed by transaldolase: D781_0638, D781_3260.
10) From the product of step 8: Sedoheptulose 1,7-bisphosphate => Sedoheptulose 7-phosphate. Reaction R01845. No gene is listed for this step.
11) Sedoheptulose 7-phosphate + D-Glyceraldehyde 3-phosphate <=> D-Ribose 5-phosphate + D-Xylulose 5-phosphate (R01641, EC 2.2.1.1). Catalysed by transketolase: D781_2338, D781_2339, D781_3109, D781_3110, D781_3261, D781_3674, D781_3884, D781_3885.
12) D-Ribose 5-phosphate <=> D-Ribulose 5-phosphate (R01056, EC 5.3.1.6). Catalysed by ribose 5-phosphate isomerase A: D781_3662; ribose 5-phosphate isomerase B: D781_3259.
13) From the product of step 11: D-Xylulose 5-phosphate => D-Ribulose 5-phosphate. D-Ribulose 5-phosphate <=> D-Xylulose 5-phosphate (R01529, EC 5.1.3.1). Catalysed by ribulose-phosphate 3-epimerase: D781_4321.
14) D-Ribulose 5-phosphate => D-Ribulose 1,5-bisphosphate. ATP + D-Ribulose 5-phosphate <=> ADP + D-Ribulose 1,5-bisphosphate (R01523, EC 2.7.1.19). Catalysed by phosphoribulokinase: D781_4298.

Further reactions:
  Oxaloacetate => Phosphoenolpyruvate. ATP + Oxaloacetate <=> ADP + Phosphoenolpyruvate + CO2 (R00341, EC 4.1.1.49). Catalysed by phosphoenolpyruvate carboxykinase (ATP): D781_1925, D781_4337.
  (S)-Malate <=> Pyruvate + CO2. (S)-Malate + NADP+ <=> Pyruvate + CO2 + NADPH + H+ (R00216, EC 1.1.1.40). Catalysed by malate dehydrogenase (oxaloacetate-decarboxylating)(NADP+): D781_3250.

Compounds on the reference map, across all species:
H2O; CO2; Pyruvate; Oxaloacetate; L-Alanine; L-Aspartate; Phosphoenolpyruvate; D-Fructose 6-phosphate; Glycerone phosphate; D-Ribose 5-phosphate; D-Glyceraldehyde 3-phosphate; (S)-Malate; 3-Phospho-D-glycerate; D-Ribulose 5-phosphate; D-Xylulose 5-phosphate; 3-Phospho-D-glyceroyl phosphate; D-Erythrose 4-phosphate; D-Fructose 1,6-bisphosphate; Sedoheptulose 1,7-bisphosphate; D-Ribulose 1,5-bisphosphate; Sedoheptulose 7-phosphate

Modules complete in this genome:
  CAM (Crassulacean acid metabolism), dark (M00168)

Related pathways:
  Glycolysis / Gluconeogenesis; Phenylalanine, tyrosine and tryptophan biosynthesis; Glyoxylate and dicarboxylate metabolism; Other carbon fixation pathways
